2a-srb (ModelSEED/ProjectNotebooks): One carbon pool by folate
Organism: an organism or community that the file does not name
6 reactions.
The model file names no subsystems; reactions are grouped by the subsystem or pathway that their identifiers have in BiGG, VMH, KEGG or MetaCyc, so a group may be only a fragment of its pathway.

1. 5,6,7,8-tetrahydrofolate:NAD+ oxidoreductase_c1, EC 1.5.1.3
   2 H+ + 2 NADH + Folate -> 2 NAD + Tetrahydrofolate  (cytosol_1)

2. Formate:tetrahydrofolate ligase (ADP-forming)_c1, EC 6.3.4.3
   ATP + Tetrahydrofolate + Formate -> ADP + Phosphate + 10-Formyltetrahydrofolate  (cytosol_1)

3. 5-methyltetrahydrofolate:NAD+ oxidoreductase_c1, EC 1.5.1.20
   H+ + NADH + 5-10-Methylenetetrahydrofolate -> NAD + 5-Methyltetrahydrofolate  (cytosol_1)

4. 5-methyltetrahydrofolate:NADP+ oxidoreductase_c2, EC 1.5.1.20
   H+ + 5-10-Methylenetetrahydrofolate + NADPH -> 5-Methyltetrahydrofolate + NADP  (cytosol_2)

5. 5,6,7,8-tetrahydrofolate:NAD+ oxidoreductase_c2, EC 1.5.1.3
   2 H+ + 2 NADH + Folate -> 2 NAD + Tetrahydrofolate  (cytosol_2)

6. Formate:tetrahydrofolate ligase (ADP-forming)_c2, EC 6.3.4.3
   ATP + Tetrahydrofolate + Formate -> Phosphate + ADP + 10-Formyltetrahydrofolate  (cytosol_2)